459 (emmaatlls/git_repository_emma): Propanoate metabolism
Organism: an organism or community that the file does not name
6 reactions and 4 genes.
The model file names no subsystems; reactions are grouped by the subsystem or pathway that their identifiers have in BiGG, VMH, KEGG or MetaCyc, so a group may be only a fragment of its pathway.

1. Acetoacetyl-CoA:acetate CoA-transferase (AACOAT), EC 6.2.1.16
   Acetoacetate + ATP + CoA -> Acetoacetyl-CoA + AMP + Diphosphate  (cytosol)
   Genes: FOINLA_03307

2. Acetyl-CoA synthase (propionate) (ACS2), EC 6.2.1.17
   ATP + CoA + Propionate (n-C3:0) -> AMP + Propanoyl-CoA + Diphosphate  (cytosol)
   Genes: FOINLA_01829 or FOINLA_02553

3. PACPT_1
   CoA + Propionyladenylate <-> AMP + Propanoyl-CoA  (cytosol)
   Genes: FOINLA_01829 or FOINLA_02549

4. Propionyl-CoA carboxylase (PPCOAC), EC 6.4.1.3
   ATP + Bicarbonate + Propanoyl-CoA -> ADP + H+ + (S)-Methylmalonyl-CoA + Phosphate  (cytosol)

5. APAT_1
   ATP + Propionate (n-C3:0) <-> Propionyladenylate + Diphosphate  (cytosol)
   Genes: FOINLA_01829 or FOINLA_02549

6. (S)-Methylmalonate semialdehyde:NAD+ oxidoreductase (CoA-propanoylating) (MMTSAO), EC 1.2.1.27
   CoA + (S)-Methylmalonate semialdehyde + NAD+ -> CO2 + NADH + Propanoyl-CoA  (cytosol)

Genes: FOINLA_03307, FOINLA_01829, FOINLA_02553, FOINLA_02549